One subsystem of 28037.232 (emmamglass/PATHGENN), a genome-scale metabolic model of Streptococcus mitis: 8 reactions and 15 genes.
The model file names no subsystems; reactions are grouped by the subsystem or pathway that their identifiers have in BiGG, VMH, KEGG or MetaCyc, so a group may be only a fragment of its pathway.
Gene identifiers with a prefix, such as sgw:D7D53_08740, appear to be sequence matches in KEGG and can belong to other species.

1. Protein-N(pai)-phosphohistidine:sugar N(pai)-phosphotransferase, EC 2.7.1.69
   beta-D-Mannose + Protein N-pros-phosphohistidine <=> D-mannose-6-phosphate + Protein histidine  (cytosol)
   Genes: sgw:D7D53_08740 or spn:SP_0282 or spn:SP_0283 or lpq:AF91_15385 or ssb:SSUBM407_0391 or smb:smi_0081 or sor:SOR_0060 or stv:V470_01010

2. D-mannose-6-phosphate aldose-ketose-isomerase, EC 5.3.1.8
   D-mannose-6-phosphate <=> 6-O-phosphonato-beta-D-fructofuranose  (cytosol)
   Genes: stv:V470_06745

3. ATP:D-fructose 6-phosphotransferase, EC 2.7.1.1, 2.7.1.4
   ATP + D-Fructose <=> ADP + H+ + 6-O-phosphonato-beta-D-fructofuranose  (cytosol)
   Genes: snt:SPT_1659

4. Protein-N(pai)-phosphohistidine:sugar N(pai)-phosphotransferase, EC 2.7.1.69
   D-Fructose + Protein N-pros-phosphohistidine <=> D-fructose-1-phosphate + Protein histidine  (cytosol)
   Genes: snt:SPT_1324

5. D-Fructose 1-phosphate D-glyceraldehyde-3-phosphate-lyase, EC 4.1.2.13
   D-fructose-1-phosphate <=> D-Glyceraldehyde + Glycerone-phosphate  (cytosol)
   Genes: std:SPPN_03200

6. Fructose-1-Phosphate Kinase, EC 2.7.1.56
   ATP + D-fructose-1-phosphate <=> ADP + H+ + D-fructose-1,6-bisphosphate  (cytosol)
   Genes: sor:SOR_1310

7. Protein-N(pai)-phosphohistidine:sugar N(pai)-phosphotransferase, EC 2.7.1.69
   D-Mannitol + Protein N-pros-phosphohistidine <=> 1-O-phosphonato-D-mannitol + Protein histidine  (cytosol)
   Genes: dat:HRM2_08670

8. Mannose-1-Phosphate Guanylyltransferase, EC 2.7.7.13
   D-Mannose1-phosphate + GTP => PPi + GDP-mannose  (cytosol)
   Genes: ful:C4N20_04100

Genes: sgw:D7D53_08740, spn:SP_0282, spn:SP_0283, lpq:AF91_15385, ssb:SSUBM407_0391, smb:smi_0081, sor:SOR_0060, stv:V470_01010, std:SPPN_03200, snt:SPT_1324, snt:SPT_1659, stv:V470_06745, sor:SOR_1310, ful:C4N20_04100, dat:HRM2_08670

Subsystem: Fructose and mannose metabolism